Path2Models BMID000000142464: Pentose and glucuronate interconversions
Organism: Legionella pneumophila subsp. pneumophila (strain Philadelphia 1 / ATCC 33152 / DSM 7513)
1 reaction and 1 gene.
The model assigns no subsystems; reactions are grouped by the KEGG pathway of their KEGG reaction, so a group may be only a fragment of its pathway. Arrows are two-way because the pipeline did not curate directions.

reaction | equation | compartment | EC | gene rule | PMID
D-Ribulose-5-phosphate 3-epimerase | D-xylulose 5-phosphate(2-) ⇌ D-ribulose 5-phosphate(2-) | intracellular | 5.1.3.1 | LPE509_02549 | -